guanine and guanosine salvage II in an organism or community that the file does not name
Subsystem of SRR22360818_bin.16 (ParkinsonLab/Chicken_microbiome), a genome-scale metabolic model of an organism or community that the file does not name. It holds 19 reactions and 3 genes.

reaction | equation | compartment | EC | gene rule | PMID
Adenosine ribohydrolase | H2O + Adenosine -> Adenine + D-Ribose | cytosol | 3.2.2.1 | k141_4878_21637_20543 | -
Xanthosine ribohydrolase | H2O + Xanthosine <-> D-Ribose + XAN | cytosol | 3.2.2.1 | k141_4878_21637_20543 | -
N-D-ribosylpurine ribohydrolase | H2O + Nebularine <-> D-Ribose + Purine | cytosol | 3.2.2.1 | k141_4878_21637_20543 | -
N-D-ribosylpurine ribohydrolase | H2O + Nebularine <-> Purine + beta-D-Ribofuranose | cytosol | 3.2.2.1 | k141_4878_21637_20543 | -
Adenosine ribohydrolase | H2O + Adenosine <-> Adenine + beta-D-Ribofuranose | cytosol | 3.2.2.1 | k141_4878_21637_20543 | -
AMP:diphosphate phospho-D-ribosyltransferase | PRPP + Adenine -> PPi + H+ + AMP | cytosol | 2.4.2.8 | k141_74340_6869_7405 | -
Guanosine ribohydrolase | H2O + Guanosine <-> Guanine + beta-D-Ribofuranose | cytosol | 3.2.2.1 | k141_4878_21637_20543 | -
GMP:diphosphate 5-phospho-alpha-D-ribosyltransferase | PRPP + Guanine -> PPi + H+ + GMP | cytosol | 2.4.2.22 | k141_23812_1980_1411 or k141_74340_6869_7405 | -
Inosine ribohydrolase | H2O + Inosine <-> HYXN + beta-D-Ribofuranose | cytosol | 3.2.2.1 | k141_4878_21637_20543 | -
IMP:diphosphate phospho-D-ribosyltransferase | PRPP + HYXN -> PPi + H+ + IMP | cytosol | 2.4.2.8 | k141_74340_6869_7405 | -
Xanthosine ribohydrolase | H2O + Xanthosine <-> XAN + beta-D-Ribofuranose | cytosol | 3.2.2.1 | k141_4878_21637_20543 | -
XMP:pyrophosphate phosphoribosyltransferase | PRPP + XAN -> PPi + H+ + XMP | cytosol | 2.4.2.22 | k141_23812_1980_1411 or k141_74340_6869_7405 | -
N-Ribosylnicotinamide ribohydrolase | H2O + N-Ribosylnicotinamide -> H+ + D-Ribose + Nicotinamide | cytosol | 3.2.2.1 | k141_4878_21637_20543 | -
Guanosine ribohydrolase | H2O + Guanosine -> D-Ribose + Guanine | cytosol | 3.2.2.1 | k141_4878_21637_20543 | -
Inosine ribohydrolase | H2O + Inosine -> D-Ribose + HYXN | cytosol | 3.2.2.1 | k141_4878_21637_20543 | -
6-thioinosine 5'-monophosphate:diphosphate phospho-D-ribosyltransferase | PRPP + Mercaptopurine <-> PPi + 6-Thioinosine 5'-monophosphate | cytosol | 2.4.2.8 | k141_74340_6869_7405 | -
6-methylthiopurine 5'-monophosphate ribonucleotide:diphosphate phospho-D-ribosyltransferase | PRPP + 6-Methylmercaptopurine -> PPi + 6-Methylthioinosine-5'-monophosphate | cytosol | 2.4.2.8 | k141_74340_6869_7405 | -
6-thioguanosine monophosphate:diphosphate phospho-D-ribosyltransferase | PRPP + Thioguanine <-> PPi + 6-Thioguanosine monophosphate | cytosol | 2.4.2.8 | k141_74340_6869_7405 | -
N-ribosylnicotinamide ribohydrolase | H2O + N-Ribosylnicotinamide -> H+ + Nicotinamide + beta-D-Ribofuranose | cytosol | 3.2.2.1 | k141_4878_21637_20543 | -

Genes: k141_74340_6869_7405, k141_23812_1980_1411, k141_4878_21637_20543